L-cysteine degradation II in an organism or community that the file does not name
Subsystem of GCA_001077535.2 (dienerlab/2026_strain_course), a genome-scale metabolic model of an organism or community that the file does not name. It holds 7 reactions and 11 genes.

1. L-cystathionine cysteine-lyase (deaminating; 2-oxobutanoate-forming) (rxn00742_c0), EC 4.4.1.1, 4.4.1.28
   H2O + Cystathionine → NH3 + 2-Oxobutyrate + L-Cysteine  (cytosol)
   Genes: CP011968_1_1534 or CP011968_1_1809 or CP011968_1_1866 or CP011968_1_2657 or CP011968_1_2695 or CP011968_1_2929 or CP011968_1_3160 or CP011968_1_3361 or CP011968_1_3504 or CP011968_1_497

2. L-Cysteine hydrogen-sulfide-lyase (deaminating; pyruvate-forming) (rxn00566_c0), EC 4.4.1.13
   H2O + L-Cysteine → H+ + Pyruvate + NH3 + H2S  (cytosol)
   Genes: CP011968_1_1534 or CP011968_1_1809 or CP011968_1_1866 or CP011968_1_2442 or CP011968_1_2657 or CP011968_1_2695 or CP011968_1_2929 or CP011968_1_3160 or CP011968_1_3361 or CP011968_1_3504 or CP011968_1_497

3. L-Cystine L-Cysteine-lyase (deaminating) (rxn01735_c0), EC 4.4.1.13
   H2O + L-Cystine ⇌ Pyruvate + NH3 + Thiocysteine  (cytosol)
   Genes: CP011968_1_1534 or CP011968_1_1809 or CP011968_1_1866 or CP011968_1_2442 or CP011968_1_2657 or CP011968_1_2695 or CP011968_1_2929 or CP011968_1_3160 or CP011968_1_3361 or CP011968_1_3504 or CP011968_1_497

4. Selenomethionine methanethiol-lyase (deaminating) (rxn03263_c0), EC 4.4.1.11
   H2O + Selenomethionine ⇌ NH3 + 2-Oxobutyrate + Methaneselenol  (cytosol)
   Genes: CP011968_1_1534 or CP011968_1_1809 or CP011968_1_1866 or CP011968_1_2657 or CP011968_1_2695 or CP011968_1_2929 or CP011968_1_3160 or CP011968_1_3361 or CP011968_1_3504 or CP011968_1_497

5. Selenocystathionine Lysteine-lyase (deaminating) (rxn03374_c0), EC 4.4.1.1, 4.4.1.28
   H2O + Selenocystathionine ⇌ NH3 + 2-Oxobutyrate + Selenocysteine  (cytosol)
   Genes: CP011968_1_1534 or CP011968_1_1809 or CP011968_1_1866 or CP011968_1_2657 or CP011968_1_2695 or CP011968_1_2929 or CP011968_1_3160 or CP011968_1_3361 or CP011968_1_3504 or CP011968_1_497

6. 2-Aminobut-2-enoate aminohydrolase (spontaneous) (rxn14167_c0), EC 4.4.1.11
   H2O + 2-Aminobut-2-enoate → NH3 + 2-Oxobutyrate  (cytosol)
   Genes: CP011968_1_1534 or CP011968_1_1809 or CP011968_1_1866 or CP011968_1_2657 or CP011968_1_2695 or CP011968_1_2929 or CP011968_1_3160 or CP011968_1_3361 or CP011968_1_3504 or CP011968_1_497

7. 2-iminopropanoate deaminase (rxn44493_c0), EC 3.5.99.10
   H2O + 2-iminiopropanoate → Pyruvate + NH3  (cytosol)

Genes: CP011968_1_1534, CP011968_1_1809, CP011968_1_1866, CP011968_1_2442, CP011968_1_2657, CP011968_1_2695, CP011968_1_2929, CP011968_1_3160, CP011968_1_3361, CP011968_1_3504, CP011968_1_497